One subsystem of Path2Models BMID000000141898, a genome-scale metabolic model of Rickettsia slovaca str. D-CWPP: 19 reactions and 9 genes.
The model assigns no subsystems; reactions are grouped by the KEGG pathway of their KEGG reaction, so a group may be only a fragment of its pathway. Arrows are two-way because the pipeline did not curate directions.

- H(+) + 2-methoxy-6-(all-trans-octaprenyl)phenol + S-adenosyl-L-homocysteine <-> S-adenosyl-L-methionine + 3-(all-trans-octaprenyl)benzene-1,2-diol in the intracellular. S-adenosyl-L-methionine:3-(all-trans-octaprenyl)benzene-1,2-diol 2-O-methyltransferase (EC 2.1.1.222, 2.1.1.64), encoded by MC3_05360.
- 3-(all-trans-octaprenyl)benzene-1,2-diol + H2O + NADP(+) <-> H(+) + 2-octaprenylphenol + dioxygen + NADPH in the intracellular. R04987 (EC 1.14.13.-), encoded by MC3_05790.
- H(+) + 4-hydroxy-3-octaprenylbenzoate <-> CO(2) + 2-octaprenylphenol in the intracellular. 3-octaprenyl-4-hydroxybenzoate carboxy-lyase (EC 4.1.1.-), encoded by MC3_04460 or MC3_07065.
- H(+) + 4-Hydroxy-3-polyprenylbenzoate <-> CO(2) + 2-Polyprenylphenol in the intracellular. 4-hydroxy-3-polyprenylbenzoate carboxy-lyase (EC 4.1.1.-), encoded by MC3_04460 or MC3_07065.
- H2O + NADP(+) + 2-Polyprenyl-6-hydroxyphenol <-> H(+) + dioxygen + 2-Polyprenylphenol + NADPH in the intracellular. 2-polyprenylphenol,NADPH:oxygen oxidoreductase (6-hydroxylating), encoded by MC3_05790.
- H2O + NADP(+) + 2-Polyprenyl-3-methyl-5-hydroxy-6-methoxy-1,4-benzoquinone <-> H(+) + dioxygen + NADPH + 2-Polyprenyl-3-methyl-6-methoxy-1,4-benzoquinone in the intracellular. R08775 (EC 1.14.13.-), encoded by MC3_01390.
- S-adenosyl-L-homocysteine + 2-Polyprenyl-3-methyl-6-methoxy-1,4-benzoquinone <-> S-adenosyl-L-methionine + 2-Polyprenyl-6-methoxy-1,4-benzoquinone in the intracellular. R08774 (EC 2.1.1.201), encoded by MC3_05795.
- H2O + 2-Polyprenyl-6-methoxy-1,4-benzoquinone <-> dioxygen + 2-Polyprenyl-6-methoxyphenol in the intracellular. R08773 (EC 1.14.13.-), encoded by MC3_04745.
- H(+) + S-adenosyl-L-homocysteine + 2-Polyprenyl-6-methoxyphenol <-> S-adenosyl-L-methionine + 2-Polyprenyl-6-hydroxyphenol in the intracellular. S-adenosyl-L-methionine:3-polyprenylcatechol 1-O-methyltransferase (EC 2.1.1.222), encoded by MC3_05360.
- S-adenosyl-L-homocysteine + Ubiquinone <-> S-adenosyl-L-methionine + 2-Polyprenyl-3-methyl-5-hydroxy-6-methoxy-1,4-benzoquinone in the intracellular. R08781 (EC 2.1.1.114, 2.1.1.64), encoded by MC3_05360.
- H(+) + S-adenosyl-L-homocysteine + Ubiquinone-8 <-> S-adenosyl-L-methionine + 5-hydroxy-6-methoxy-3-methyl-2-octaprenyl-1,4-benzoquinone in the intracellular. R05614 (EC 2.1.1.64), encoded by MC3_05360.
- H(+) + Phylloquinone + S-adenosyl-L-homocysteine <-> S-adenosyl-L-methionine + demethylphylloquinone in the intracellular. R06859 (EC 2.1.1.163), encoded by MC3_05795.
- H(+) + S-adenosyl-L-homocysteine + Menaquinone <-> S-adenosyl-L-methionine + 2-Demethylmenaquinone in the intracellular. S-adenosyl-L-methione:demethylmenaquinone methyltransferase (EC 2.1.1.163), encoded by MC3_05795.
- H(+) + S-adenosyl-L-homocysteine + 2-Octaprenyl-3-methyl-6-methoxy-1,4-benzoquinone <-> S-adenosyl-L-methionine + 6-methoxy-2-octaprenyl-1,4-benzoquinone in the intracellular. methyltransferase (EC 2.1.1.163, 2.1.1.201), encoded by MC3_05795.
- 2-methoxy-6-(all-trans-octaprenyl)phenol + dioxygen + NADPH <-> 6-methoxy-2-octaprenyl-1,4-benzoquinone + H2O + NADP(+) in the intracellular. R04989 (EC 1.14.13.-), encoded by MC3_04745.
- H(+) + H2O + NADP(+) + 2-Hexaprenyl-3-methyl-5-hydroxy-6-methoxy-1,4-benzoquinone <-> H(+) + dioxygen + NADPH + 2-Hexaprenyl-3-methyl-6-methoxy-1,4-benzoquinone in the intracellular. R04984 (EC 1.14.13.-), encoded by MC3_01390.
- 2-oxoglutarate + L-tyrosine zwitterion <-> 3-(4-hydroxyphenyl)pyruvate + L-glutamate in the intracellular. L-tyrosine:2-oxoglutarate aminotransferase (EC 2.6.1.1, 2.6.1.5, 2.6.1.57, 2.6.1.9), encoded by MC3_00710.
- H(+) + diphosphate(3-) + 4-Hydroxy-3-polyprenylbenzoate <-> 4-hydroxybenzoate + all-trans-Polyprenyl diphosphate in the intracellular. Polyisopentenylpyrolinate:4-hydroxybenzoate nonaprenyltransferase (EC 2.5.1.-, 2.5.1.39), encoded by MC3_05885.
- 4-hydroxybenzoate + all-trans-Octaprenyl diphosphate <-> diphosphate(3-) + 4-hydroxy-3-octaprenylbenzoate in the intracellular. all-trans-octaprenyl-diphosphate:4-hydroxybenzoate 3-octaprenyltransferase (EC 2.5.1.-, 2.5.1.39), encoded by MC3_05885.

Subsystem: Ubiquinone and other terpenoid-quinone biosynthesis